C_acetobutylicum (DriesClose/Validation-PaRMMoSaHN): benzoyl-CoA degradation I (aerobic)
Organism: an organism or community that the file does not name
42 reactions and 5 genes.

reaction | equation | compartment | EC | gene rule | PMID
Succinyl-CoA:acetyl-CoA C-acyltransferase | CoA + 3-Oxoadipyl-CoA → Acetyl-CoA + Succinyl-CoA | cytosol | 2.3.1.9, 2.3.1.16 | BCPNCO_14705 or BCPNCO_19510 | -
(S)-3-Hydroxybutanoyl-CoA:NAD+ oxidoreductase | NAD + (S)-3-Hydroxybutyryl-CoA ⇌ H+ + NADH + Acetoacetyl-CoA | cytosol | 1.1.1.35 | BCPNCO_13885 | -
3-Hydroxypropionyl-CoA hydro-lyase | 3-Hydroxypropanoyl-CoA ⇌ H2O + Acrylyl-CoA | cytosol | 4.2.1.116 | BCPNCO_13905 | -
3-Hydroxyisopentyl-CoA hydro-lyase | 3-Hydroxyisovaleryl-CoA ⇌ H2O + H+ + Dimethylacryloyl-CoA | cytosol | 4.2.1.17 | BCPNCO_13905 | -
(S)-3-Hydroxydodecanoyl-CoA hydro-lyase | (S)-3-Hydroxydodecanoyl-CoA ⇌ H2O + (2E)-Dodecenoyl-CoA | cytosol | 4.2.1.74 | BCPNCO_13905 | -
(2S,3S)-3-Hydroxy-2-methylbutanoyl-CoA hydro-liase | 2-methyl-3-hydroxy-butyryl-CoA ⇌ H2O + Tiglyl-CoA | cytosol | 4.2.1.17 | BCPNCO_13905 | -
Enoyl-CoA-hydratase-1 | H2O + H+ + Tiglyl-CoA ⇌ 3-Hydroxy-2-methyl-butyryl-CoA | cytosol | 4.2.1.17 | BCPNCO_13905 | -
(S)-3-Hydroxyisobutyryl-CoA hydro-lyase | H2O + Methacrylyl-CoA ⇌ (S)-3-Hydroxyisobutyryl-CoA | cytosol | 4.2.1.17 | BCPNCO_13905 | -
(S)-3-Hydroxyhexadecanoyl-CoA:NAD+ oxidoreductase | NAD + (S)-3-Hydroxyhexadecanoyl-CoA ⇌ H+ + NADH + 3-Oxopalmitoyl-CoA | cytosol | 1.1.1.35 | BCPNCO_13885 | -
(S)-3-Hydroxyhexadecanoyl-CoA hydro-lyase | (S)-3-Hydroxyhexadecanoyl-CoA ⇌ H2O + (2E)-Hexadecenoyl-CoA | cytosol | 4.2.1.74 | BCPNCO_13905 | -
(S)-3-Hydroxydodecanoyl-CoA:NAD+ oxidoreductase | NAD + (S)-3-Hydroxydodecanoyl-CoA ⇌ H+ + NADH + 3-Oxododecanoyl-CoA | cytosol | 1.1.1.35 | BCPNCO_13885 | -
(S)-Hydroxydecanoyl-CoA:NAD+ oxidoreductase | NAD + (S)-Hydroxydecanoyl-CoA ⇌ H+ + NADH + 3-Oxodecanoyl-CoA | cytosol | 1.1.1.35 | BCPNCO_13885 | -
(S)-Hydroxydecanoyl-CoA hydro-lyase | (S)-Hydroxydecanoyl-CoA ⇌ H2O + (2E)-Decenoyl-CoA | cytosol | 4.2.1.74 | BCPNCO_13905 | -
(S)-Hydroxyoctanoyl-CoA:NAD+ oxidoreductase | NAD + (S)-Hydroxyoctanoyl-CoA ⇌ H+ + NADH + 3-Oxooctanoyl-CoA | cytosol | 1.1.1.35 | BCPNCO_13885 | -
(S)-Hydroxyoctanoyl-CoA hydro-lyase | (S)-Hydroxyoctanoyl-CoA ⇌ H2O + (2E)-Octenoyl-CoA | cytosol | 4.2.1.74 | BCPNCO_13905 | -
(S)-Hydroxyhexanoyl-CoA:NAD+ oxidoreductase | NAD + (S)-Hydroxyhexanoyl-CoA ⇌ H+ + NADH + 3-Oxohexanoyl-CoA | cytosol | 1.1.1.35 | BCPNCO_13885 | -
(S)-Hydroxyhexanoyl-CoA hydro-lyase | (S)-Hydroxyhexanoyl-CoA ⇌ H2O + (2E)-Hexenoyl-CoA | cytosol | 4.2.1.74 | BCPNCO_13905 | -
3alpha,7alpha,24-trihydroxy-5beta-cholestanoyl-CoA:NAD+ oxidoreductase | NAD + 3alpha,7alpha,24-Trihydroxy-5beta-cholestanoyl-CoA ⇌ H+ + NADH + 3alpha,7alpha-Dihydroxy-5beta-24-oxocholestanoyl-CoA | cytosol | 1.1.1.35 | BCPNCO_13885 | -
3alpha,7alpha,12alpha,24-tetrahydroxy-5beta-cholestanoyl-CoA:NAD+ oxidoreductase | NAD + 3alpha,7alpha,12alpha,24-Tetrahydroxy-5beta-cholestanoyl-CoA ⇌ H+ + NADH + 3alpha,7alpha,12alpha-Trihydroxy-5beta-24-oxocholestanoyl-CoA | cytosol | 1.1.1.35 | BCPNCO_13885 | -
3alpha,7alpha,12alpha,24-tetrahydroxy-5beta-cholestanoyl-CoA:NAD+ oxidoreductase | NAD + (24R,25R)-3alpha,7alpha,12alpha,24-Tetrahydroxy-5beta-cholestan-26- oyl-CoA ⇌ H+ + NADH + 3alpha,7alpha,12alpha-Trihydroxy-5beta-24-oxocholestanoyl-CoA | cytosol | 1.1.1.35 | BCPNCO_13885 | -
(3S)-3-Hydroxyacyl-CoA:NAD+ oxidoreductase | NAD + (Hydroxymethylphenyl)succinyl-CoA ⇌ H+ + NADH + Benzoylsuccinyl-CoA | cytosol | 1.1.1.35 | BCPNCO_13885 | -
cis-2-Methyl-5-isopropylhexa-2,5-dienoyl-CoA hydro-lyase | H2O + cis-2-Methyl-5-isopropylhexa-2,5-dienoyl-CoA ⇌ 3-Hydroxy-2,6-dimethyl-5-methylene-heptanoyl-CoA | cytosol | 4.2.1.17 | BCPNCO_13905 | -
trans-2-Methyl-5-isopropylhexa-2,5-dienoyl-CoA hydro-lyase | H2O + trans-2-Methyl-5-isopropylhexa-2,5-dienoyl-CoA ⇌ 3-Hydroxy-2,6-dimethyl-5-methylene-heptanoyl-CoA | cytosol | 4.2.1.17 | BCPNCO_13905 | -
(S)-3-hydroxyacyl-CoA:NAD+ oxidoreductase | H+ + NADH + 3-Oxoadipyl-CoA → NAD + (3S)-3-Hydroxyadipyl-CoA | cytosol | 1.1.1.35 | BCPNCO_13885 | -
(3S)-3-hydroxyacyl-CoA hydro-lyase | H2O + 5-Carboxy-2-pentenoyl-CoA ⇌ H+ + (3S)-3-Hydroxyadipyl-CoA | cytosol | 4.2.1.17 | BCPNCO_13905 | -
(3S)-3-Hydroxyacyl-CoA:NAD+ oxidoreductase | NAD + (S)-3-Hydroxyacyl-CoA ⇌ H+ + NADH + 3-Oxoacyl-CoA | cytosol | 1.1.1.35 | BCPNCO_13885 | -
(3S)-3-Hydroxyacyl-CoA hydro-lyase | (S)-3-Hydroxyacyl-CoA ⇌ H2O + trans-2-Enoyl-CoA | cytosol | 4.2.1.74 | BCPNCO_13905 | -
(3R)-3-Hydroxyacyl-CoA hydro-lyase | (R)-3-Hydroxyacyl-CoA ⇌ H2O + cis-2,3-Dehydroacyl-CoA | cytosol | 4.2.1.17 | BCPNCO_13905 | -
(S)-3-Hydroxytetradecanoyl-CoA:NAD+ oxidoreductase | H+ + NADH + 3-Oxotetradecanoyl-CoA → NAD + (S)-3-Hydroxytetradecanoyl-CoA | cytosol | 1.1.1.35 | BCPNCO_13885 | -
(S)-3-Hydroxytetradecanoyl-CoA hydro-lyase | (S)-3-Hydroxytetradecanoyl-CoA ⇌ H2O + (2E)-Tetradecenoyl-CoA | cytosol | 4.2.1.74 | BCPNCO_13905 | -
rxn07679 | 3-Hydroxy-OPC8-CoA ⇌ H2O + trans-2-Enoyl-OPC8-CoA | cytosol | 4.2.1.74 | BCPNCO_13905 | -
rxn07680 | NAD + 3-Hydroxy-OPC8-CoA ⇌ H+ + NADH + 3-Oxo-OPC8-CoA | cytosol | 1.1.1.35 | BCPNCO_13885 | -
rxn07683 | 3-Hydroxy-OPC6-CoA ⇌ H2O + trans-2-Enoyl-OPC6-CoA | cytosol | 4.2.1.74 | BCPNCO_13905 | -
rxn07684 | NAD + 3-Hydroxy-OPC6-CoA ⇌ H+ + NADH + 3-Oxo-OPC6-CoA | cytosol | 1.1.1.35 | BCPNCO_13885 | -
rxn07687 | 3-Hydroxy-OPC4-CoA ⇌ H2O + trans-2-Enoyl-OPC4-CoA | cytosol | 4.2.1.74 | BCPNCO_13905 | -
rxn07688 | NAD + 3-Hydroxy-OPC4-CoA ⇌ H+ + NADH + 3-Oxo-OPC4-CoA | cytosol | 1.1.1.35 | BCPNCO_13885 | -
3-hydroxy-5-methylhex-4-enoyl-CoA hydro-lyase | H2O + (2E)-5-Methylhexa-2,4-dienoyl-CoA ⇌ 3-Hydroxy-5-methylhex-4-enoyl-CoA | cytosol | 4.2.1.17 | BCPNCO_13905 | -
3-hydroxy-5-methylhex-4-enoyl-CoA:NAD+ oxidoreductase | NAD + 3-Hydroxy-5-methylhex-4-enoyl-CoA ⇌ H+ + NADH + 5-Methyl-3-oxo-4-hexenoyl-CoA | cytosol | 1.1.1.35 | BCPNCO_13885 | -
3-hydroxyacyl-CoA dehydratase (3-hydroxyoctadecanoyl-CoA) | (S)-3-Hydroxyoctadecanoyl-CoA ⇌ H2O + (2E)-Octadecenoyl-CoA | cytosol | 4.2.1.17 | BCPNCO_13905 | -
3-hydroxyacyl-CoA dehydrogenase (3-oxooctadecanoyl-CoA) | NAD + (S)-3-Hydroxyoctadecanoyl-CoA → H+ + NADH + 3-Oxostearoyl-CoA | cytosol | 1.1.1.35 | BCPNCO_13885 | -
Enoyl-CoA hydratase | H2O + H+ + Methacrylyl-CoA ⇌ 3-Hydroxyisobutyryl-CoA | cytosol | 4.2.1.17 | BCPNCO_13905 | -
3-Hydroxy-2-methylpropanoate:NAD+ oxidoreductase | NAD + (2R)-3-hydroxy-2-methylpropanoate ⇌ H+ + NADH + (2S)-2-methyl-3-oxopropanoate | cytosol | 1.1.1.35 | BCPNCO_13885 or BCPNCO_17085 | -